Path2Models BMID000000140594: Biosynthesis of ansamycins
Organism: Mycobacterium sp. (strain JDM601)
1 reaction and 1 gene.
The model assigns no subsystems; reactions are grouped by the KEGG pathway of their KEGG reaction, so a group may be only a fragment of its pathway. Arrows are two-way because the pipeline did not curate directions.

1. sedoheptulose-7-phosphate:D-glyceraldehyde-3-phosphate glycolaldehydetransferase, EC 2.2.1.-, 2.2.1.1
   sedoheptulose 7-phosphate(2-) + 1-deoxy-1-imino-D-erythrose 4-phosphate <-> 3-amino-3-deoxy-D-fructose 6-phosphate + D-ribose 5-phosphate  (intracellular)
   Genes: JDM601_2267